Pantothenate and CoA biosynthesis in Firmicutes bacterium CAG:24 / [Clostridium] sp. 2789STDY5834869 & 2789STDY5834922 (metagenomic species pangenome msp_0125)
Subsystem of Gut microbiome atlas model msp_0125, a genome-scale metabolic model of Firmicutes bacterium CAG:24 / [Clostridium] sp. 2789STDY5834869 & 2789STDY5834922 (metagenomic species pangenome msp_0125). It holds 11 reactions.
The model file names no subsystems; reactions are grouped by the subsystem or pathway that their identifiers have in BiGG, VMH, KEGG or MetaCyc, so a group may be only a fragment of its pathway.

reaction | equation | compartment | EC | gene rule | PMID
2-Acetolactate pyruvate-lyase (carboxylating) | 2 Pyruvate + H+ -> CO2 + ALCTT | cytosol | 2.2.1.6, 4.1.3.18 | - | -
2,3-Dihydroxy-3-methylbutanoate:NADP+ oxidoreductase (isomerizing) | NADPH + H+ + ALCTT -> NADP + 2,3-Dihydroxy-isovalerate | cytosol | 1.1.1.86 | - | -
2,3-Dihydroxy-3-methylbutanoate hydro-lyase | 2,3-Dihydroxy-isovalerate -> H2O + 3-Methyl-2-oxobutanoate | cytosol | 4.2.1.9 | - | -
ATP:pantothenate 4'-phosphotransferase | ATP + Pantetheine -> ADP + Phosphopantetheine | cytosol | 2.7.1.33, 2.7.1.34 | - | -
ATP:pantetheine-4'-phosphate adenylyltransferase | ATP + Phosphopantetheine <-> PPi + Dephospho-CoA | cytosol | 2.7.7.3 | - | -
ATP:dephospho-CoA 3'-phosphotransferase | ATP + Dephospho-CoA -> ADP + CoA | cytosol | 2.7.1.24 | - | -
Dephospho-CoA nucleotidohydrolase | H2O + Dephospho-CoA -> AMP + Phosphopantetheine | cytosol | 3.6.1.9 | - | -
ATP:pantothenate 4'-phosphotransferase | ATP + N-Pantothenoylcysteine <-> ADP + (R)-4'-Phosphopantothenoyl-L-cysteine | cytosol | 2.7.1.33 | - | -
N-[(R)-4'-Phosphopantothenoyl]-L-cysteine carboxy-lyase | H+ + (R)-4'-Phosphopantothenoyl-L-cysteine -> CO2 + Phosphopantetheine | cytosol | 4.1.1.36 | - | -
CoA:apo-[acyl-carrier-protein] pantetheinephosphotransferase | CoA + apo-ACP -> Adenosine 3-5-bisphosphate + ACP | cytosol | 2.7.8.7 | - | -
ATP:pantothenate 4'-phosphotransferase | ATP + PAN -> ADP + 4-phosphopantothenate | cytosol | 2.7.1.33 | - | -